Path2Models BMID000000141361: Pyruvate metabolism
Organism: Escherichia fergusonii (strain ATCC 35469 / DSM 13698 / CDC 0568-73)
45 reactions and 105 genes.
The model assigns no subsystems; reactions are grouped by the KEGG pathway of their KEGG reaction, so a group may be only a fragment of its pathway. Arrows are two-way because the pipeline did not curate directions.

- CoA + acetoacetyl-CoA(4-) ⇌ 2 acetyl-CoA(4-) in the intracellular. Acetyl-CoA:acetyl-CoA C-acetyltransferase (EC 2.3.1.16, 2.3.1.9), encoded by EFER_0935 or EFER_2775. KEGG R00238.
- dihydrolipoylprotein + acetyl-CoA(4-) ⇌ CoA + [Dihydrolipoyllysine-residue acetyltransferase] S-acetyldihydrolipoyllysine in the intracellular. acetyl-CoA:enzyme N6-(dihydrolipoyl)lysine S-acetyltransferase (EC 2.3.1.12), encoded by EFER_0136 or EFER_0135 or EFER_0137 or EFER_4150. KEGG R02569.
- H(+) + [Dihydrolipoyllysine-residue acetyltransferase] S-acetyldihydrolipoyllysine + Thiamine diphosphate ⇌ 2-Hydroxyethyl-ThPP + Enzyme N6-(lipoyl)lysine in the intracellular. R03270 (EC 1.2.4.1), encoded by EFER_0135 or EFER_0136 or EFER_0137 or EFER_4150. KEGG R03270.
- H(+) + H(+) + pyruvate + Thiamine diphosphate ⇌ CO(2) + 2-Hydroxyethyl-ThPP in the intracellular. pyruvate:thiamin diphosphate acetaldehydetransferase (decarboxylating) (EC 1.2.4.1, 2.2.1.6, 4.1.1.1), encoded by EFER_0135 or EFER_0099 or EFER_0100 or EFER_3733 or EFER_3734 or EFER_3967 or EFER_3968 or EFER_0136 or EFER_0137 or EFER_4150 or MetaCyc_GJJM_1008_MONOMER or MetaCyc_GJJM_136_MONOMER. KEGG R00014.
- CO(2) + ADP + phosphoenolpyruvate ⇌ ATP + oxaloacetate in the intracellular. ATP:oxaloacetate carboxy-lyase (transphosphorylating;phosphoenolpyruvate-forming) (EC 4.1.1.49), encoded by EFER_3369 or EFER_3807 or MetaCyc_GJJM_3380_MONOMER. KEGG R00341.
- H(+) + NADH(2-) + oxaloacetate ⇌ NAD(+) + (S)-malate in the intracellular. (S)-malate:NAD+ oxidoreductase (EC 1.1.1.299, 1.1.1.37, 1.1.1.38), encoded by EFER_3213 or MetaCyc_GJJM_3232_MONOMER. KEGG R00342.
- H2O + fumarate(2-) ⇌ (S)-malate in the intracellular. (S)-malate hydro-lyase (fumarate-forming) (EC 4.2.1.2), encoded by EFER_1425 or EFER_1426 or EFER_2382 or EFER_4176 or MetaCyc_GJJM_1419_MONOMER or MetaCyc_GJJM_1420_MONOMER or MetaCyc_GJJM_3228_MONOMER or MetaCyc_GJJM_4167_MONOMER. KEGG R01082.
- NAD(+) + (S)-malate ⇌ NADH(2-) + CO(2) + pyruvate in the intracellular. (S)-malate:NAD+ oxidoreductase (decarboxylating) (EC 1.1.1.38, 1.1.1.39, 1.1.1.40, 4.1.1.3), encoded by EFER_1496 or EFER_0716 or MetaCyc_GJJM_1488_MONOMER. KEGG R00214.
- H(+) + oxaloacetate + phosphate ⇌ CO(2) + H2O + phosphoenolpyruvate in the intracellular. phosphate:oxaloacetate carboxy-lyase (adding phosphate;phosphoenolpyruvate-forming) (EC 4.1.1.31), encoded by EFER_3807 or EFER_3369. KEGG R00345.
- H(+) + oxaloacetate ⇌ CO(2) + pyruvate in the intracellular. oxaloacetate carboxy-lyase (pyruvate-forming) (EC 1.1.1.38, 1.1.1.40, 4.1.1.-, 4.1.1.3), encoded by EFER_0028 or EFER_0029 or EFER_0030 or EFER_3127 or MetaCyc_GJJM_29_MONOMER or MetaCyc_GJJM_30_MONOMER or MetaCyc_GJJM_31_MONOMER or MetaCyc_GJJM_3142_MONOMER. KEGG R00217, R00219.
- CO(2) + pyruvate + NADPH ⇌ NADP(+) + (S)-malate in the intracellular. (S)-Malate:NADP+ oxidoreductase(oxaloacetate-decarboxylating) (EC 1.1.1.38, 1.1.1.39, 1.1.1.40, 4.1.1.3), encoded by EFER_0716 or MetaCyc_GJJM_709_MONOMER. KEGG R00216.
- H(+) + FAD + (S)-malate ⇌ H(+) + FADH2 + oxaloacetate in the intracellular. (S)-Malate:(acceptor) oxidoreductase (EC 1.1.5.4, 1.1.99.16), encoded by EFER_0950. KEGG R01257.
- pyruvate + (S)-malate ⇌ (S)-lactate + oxaloacetate in the intracellular. (S)-Lactate:oxaloacetate oxidoreductase (EC 1.1.99.7), encoded by EFER_3599 or EFER_4154. KEGG R01447.
- H(+) + NADH(2-) + pyruvate ⇌ (S)-lactate + NAD(+) in the intracellular. (S)-Lactate:NAD+ oxidoreductase (EC 1.1.1.27), encoded by EFER_4154 or EFER_3599 or MetaCyc_GJJM_4144_MONOMER. KEGG R00703.
- 2 H(+) + pyruvate + 2 ferrocytochrome c ⇌ (S)-lactate + 2 ferricytochrome c in the intracellular. (S)-Lactate:ferricytochrome-c 2-oxidoreductase (EC 1.1.2.3), encoded by EFER_3599 or EFER_4154. KEGG R00196.
- H2O + (S)-lactaldehyde + NAD(+) ⇌ 2 H(+) + NADH(2-) + (S)-lactate in the intracellular. (S)-lactaldehyde:NAD+ oxidoreductase (EC 1.2.1.-, 1.2.1.21, 1.2.1.22), encoded by MetaCyc_GJJM_3591_MONOMER. KEGG R01446.
- H(+) + NADH(2-) + Enzyme N6-(lipoyl)lysine ⇌ dihydrolipoylprotein + NAD(+) in the intracellular. enzyme N6-(dihydrolipoyl)lysine:NAD+ oxidoreductase (EC 1.8.1.4), encoded by EFER_0137 or EFER_4150 or EFER_2386 or EFER_2387 or EFER_4149 or EFER_0135 or EFER_0136. KEGG R07618.
- H(+) + NADH(2-) + acetyl-CoA(4-) ⇌ CoA + acetaldehyde + NAD(+) in the intracellular. acetaldehyde:NAD+ oxidoreductase (CoA-acetylating) (EC 1.2.1.10), encoded by EFER_0724 or EFER_1714 or MetaCyc_GJJM_717_MONOMER or MetaCyc_GJJM_1598_MONOMER or MetaCyc_GJJM_1707_MONOMER. KEGG R00228.
- H2O + acetaldehyde + NAD(+) ⇌ 2 H(+) + NADH(2-) + acetate in the intracellular. Acetaldehyde:NAD+ oxidoreductase (EC 1.17.1.4, 1.2.1.18, 1.2.1.19, 1.2.1.21, 1.2.1.22, 1.2.1.24, 1.2.1.28, 1.2.1.3, 1.2.1.31, 1.2.1.32, 1.2.1.36, 1.2.1.39, 1.2.1.41, 1.2.1.46, 1.2.1.47, 1.2.1.48, 1.2.1.5, 1.2.1.69, 1.2.1.8, 1.5.1.12), encoded by MetaCyc_GJJM_717_MONOMER or MetaCyc_GJJM_1598_MONOMER. KEGG R00710.
- acetyl phosphate(2-) + ADP ⇌ acetate + ATP in the intracellular. ATP:acetate phosphotransferase (EC 2.7.2.1, 2.7.2.15), encoded by EFER_0872 or EFER_2027 or MetaCyc_GJJM_867_MONOMER or MetaCyc_GJJM_1216_MONOMER or MetaCyc_GJJM_2021_MONOMER. KEGG R00315.
- H2O + pyruvate + Ubiquinone ⇌ CO(2) + acetate + Ubiquinol in the intracellular. pyruvate:ubiquinone oxidoreductase (EC 1.2.5.1), encoded by EFER_1014. KEGG R03145.
- H(+) + acetate + ATP ⇌ diphosphate(3-) + acetyl AMP in the intracellular. ATP:acetate adenylyltransferase (EC 6.2.1.1), encoded by EFER_4296. KEGG R00316.
- H(+) + AMP + acetyl-CoA(4-) ⇌ CoA + acetyl AMP in the intracellular. acetyl adenylate:CoA acetyltransferase (EC 6.2.1.1), encoded by EFER_4296. KEGG R00236.
- acetyl phosphate(2-) + phosphate ⇌ diphosphate(3-) + acetate in the intracellular. diphosphate:acetate phosphotransferase (EC 2.7.2.12), encoded by EFER_0872 or EFER_2027. KEGG R00320.
- H2O + acetyl phosphate(2-) ⇌ H(+) + acetate + phosphate in the intracellular. Acetyl phosphate phosphohydrolase (EC 3.6.1.7), encoded by EFER_1105. KEGG R00317.
- CoA + acetate + ATP ⇌ acetyl-CoA(4-) + ADP + phosphate in the intracellular. Acetate:CoA ligase (ADP-forming) (EC 6.2.1.13), encoded by EFER_4296 or MetaCyc_GJJM_482_MONOMER. KEGG R00229.
- H2O + acetyl-CoA(4-) + 3-methyl-2-oxobutanoate ⇌ H(+) + CoA + (2S)-2-isopropylmalate(2-) in the intracellular. acetyl-CoA:3-methyl-2-oxobutanoate C-acetyltransferase (thioester-hydrolysing, carboxymethyl-forming) (EC 2.3.3.13, 4.1.3.12), encoded by EFER_0096 or MetaCyc_GJJM_97_MONOMER. KEGG R01213.
- CoA + acetyl phosphate(2-) ⇌ acetyl-CoA(4-) + phosphate in the intracellular. acetyl-CoA:phosphate acetyltransferase (EC 2.3.1.8), encoded by EFER_0871 or EFER_0721 or MetaCyc_GJJM_714_MONOMER or MetaCyc_GJJM_866_MONOMER. KEGG R00230.
- CoA + pyruvate ⇌ acetyl-CoA(4-) + formate in the intracellular. Acetyl-CoA:formate C-acetyltransferase (EC 1.97.1.4, 2.3.1.54), encoded by EFER_0965 or EFER_1048 or EFER_1995 or EFER_3812 or EFER_0135 or EFER_0136 or EFER_0137 or EFER_4150 or MetaCyc_GJJM_3810_MONOMER or MetaCyc_GJJM_1040_MONOMER or MetaCyc_GJJM_1991_MONOMER. KEGG R00212.
- H2O + acetyl-CoA(4-) + glyoxylate ⇌ H(+) + CoA + (S)-malate in the intracellular. acetyl-CoA:glyoxylate C-acetyltransferase (thioester-hydrolysing, carboxymethyl-forming) (EC 2.3.3.9, 4.1.3.2), encoded by EFER_4067 or MetaCyc_GJJM_4058_MONOMER. KEGG R00472.
- H(+) + oxaloacetate + NADPH ⇌ NADP(+) + (S)-malate in the intracellular. (S)-malate:NADP+ oxidoreductase (EC 1.1.1.299, 1.1.1.82), encoded by EFER_3213. KEGG R00343.
- H2O + NADP(+) + acetaldehyde ⇌ 2 H(+) + acetate + NADPH in the intracellular. Acetaldehyde:NADP+ oxidoreductase (EC 1.2.1.3, 1.2.1.4, 1.2.1.5), no gene assigned. KEGG R00711.
- H(+) + malonyl-CoA(5-) + ADP + phosphate ⇌ acetyl-CoA(4-) + ATP + bicarbonate in the intracellular. Acetyl-CoA:carbon-dioxide ligase (ADP-forming) (EC 6.4.1.2), encoded by EFER_0208 or EFER_0847 or EFER_3234 or EFER_3235. KEGG R00742.
- pyruvate + ATP + bicarbonate ⇌ H(+) + oxaloacetate + ADP + phosphate in the intracellular. Pyruvate:carbon-dioxide ligase (ADP-forming) (EC 6.4.1.1), encoded by EFER_0028 or EFER_0029 or EFER_0030 or EFER_3127. KEGG R00344.
- H(+) + oxaloacetate + GTP ⇌ CO(2) + GDP(2-) + phosphoenolpyruvate in the intracellular. GTP:oxaloacetate carboxy-lyase (adding GTP;phosphoenolpyruvate-forming) (EC 4.1.1.32), encoded by EFER_3369 or EFER_3807. KEGG R00431.
- H(+) + CO(2) + reduced ferredoxin + acetyl-CoA(4-) ⇌ CoA + oxidized ferredoxin + pyruvate in the intracellular. pyruvate:ferredoxin 2-oxidoreductase (CoA-acetylating) (EC 1.2.7.-, 1.2.7.1), encoded by EFER_0135 or EFER_0136 or EFER_0137 or EFER_0965 or EFER_1048 or EFER_1995 or EFER_3812 or EFER_4150 or EFER_1622. KEGG R01196.
- pyruvate + ATP ⇌ H(+) + ADP + phosphoenolpyruvate in the intracellular. ATP:pyruvate 2-O-phosphotransferase (EC 2.7.1.40), encoded by EFER_1218 or EFER_1376 or EFER_0654 or EFER_1362 or MetaCyc_GJJM_1211_MONOMER or MetaCyc_GJJM_1369_MONOMER. KEGG R00200.
- H2O + pyruvate + ATP ⇌ 2 H(+) + AMP + phosphoenolpyruvate + phosphate in the intracellular. ATP:pyruvate,water phosphotransferase (EC 2.7.9.2), encoded by EFER_1362 or EFER_1218 or EFER_1376 or MetaCyc_GJJM_1354_MONOMER. KEGG R00199.
- pyruvate + ribonucleoside triphosphate ⇌ ribonucleoside diphosphate + phosphoenolpyruvate in the intracellular. NTP:pyruvate O2-phosphotransferase (EC 2.7.1.40), encoded by EFER_1218 or EFER_1376 or EFER_1362. KEGG R02320.
- H(+) + CO(2) + phosphoenolpyruvate + IDP ⇌ ITP(3-) + oxaloacetate in the intracellular. ITP:oxaloacetate carboxy-lyase (adding ITP; phosphoenolpyruvate-forming) (EC 4.1.1.32, 4.1.1.49), encoded by EFER_3369 or EFER_3807. KEGG R00726.
- H(+) + NADH(2-) + pyruvate ⇌ (R)-lactate + NAD(+) in the intracellular. (R)-Lactate:NAD+ oxidoreductase (EC 1.1.1.28), encoded by EFER_1618 or EFER_2220 or MetaCyc_GJJM_1607_MONOMER or MetaCyc_GJJM_2215_MONOMER. KEGG R00704.
- H(+) + (R)-lactate + glutathione ⇌ (R)-S-lactoylglutathionate(1-) + H2O in the intracellular. (R)-S-Lactoylglutathione hydrolase (EC 3.1.2.6), encoded by EFER_0241 or MetaCyc_GJJM_235_MONOMER. KEGG R01736.
- methylglyoxal + glutathione ⇌ (R)-S-lactoylglutathionate(1-) in the intracellular. (R)-S-Lactoylglutathione methylglyoxal-lyase (isomerizing) (EC 4.4.1.5), encoded by EFER_1393 or MetaCyc_GJJM_1387_MONOMER. KEGG R02530.
- H(+) + NADH(2-) + methylglyoxal ⇌ NAD(+) + (R)-lactaldehyde in the intracellular. (R)-Lactaldehyde:NAD+ oxidoreductase (EC 1.1.1.21, 1.1.1.78, 1.1.1.79), encoded by EFER_1897. KEGG R02527.
- succinate(2-) + Ubiquinone ⇌ Ubiquinol + fumarate(2-) in the intracellular. Succinate:ubiquinone oxidoreductase (EC 1.3.5.1), encoded by EFER_2388 or EFER_2389 or EFER_2390 or EFER_2391 or EFER_4205 or EFER_4206 or EFER_4207 or EFER_4208. KEGG R02164.